One subsystem of phaeogem Ectocarpus sp2 MALE, a genome-scale metabolic model of Ectocarpus: 4 reactions and 9 genes.

reaction | equation | compartment | EC | gene rule | PMID
dTDP-4-dehydrorhamnose reductase | NADP+ + dTDP-β-L-rhamnose ⇌ dTDP-4-dehydro-β-L-rhamnose + NADPH + H+ | cytosol | - | Ecto_sp2_M_contig40_9918_1 | -
dTDPglucose 4,6-hydro-lyase | dTDP-α-D-glucose → dTDP-4-dehydro-6-deoxy-α-D-glucopyranose + H2O | cytosol | - | (Ecto_sp2_M_contig40_9918_1) or (Ecto_sp2_M_contig10385_309_1) or (Ecto_sp2_M_contig27943_7644_1) | -
dTDP-4-dehydrorhamnose 3,5-epimerase | dTDP-4-dehydro-6-deoxy-α-D-glucopyranose → dTDP-4-dehydro-β-L-rhamnose | cytosol | - | Ecto_sp2_M_contig40_9918_1 | -
phosphoglucomutase | α-D-glucopyranose 1-phosphate ⇌ D-glucopyranose 6-phosphate | cytosol | - | (Ecto_sp2_M_contig30018_8132_1) or (Ecto_sp2_M_contig5573_12204_1) or (Ecto_sp2_M_contig15330_3528_1) or (Ecto_sp2_M_contig5113_11559_1) or (Ecto_sp2_M_contig2996_8106_1) or (Ecto_sp2_M_contig1587_3796_1) | -

Subsystem: dTDP-L-rhamnose biosynthesis